One subsystem of Clostridium_acetobutylicum_ATCC_824_SEED_model (Waschina/gapseqEval), a genome-scale metabolic model of Clostridium acetobutylicum ATCC 824: 3 reactions and 3 genes.
The model file names no subsystems; reactions are grouped by the subsystem or pathway that their identifiers have in BiGG, VMH, KEGG or MetaCyc, so a group may be only a fragment of its pathway.

1. 4-hydroxy-5-phenyltetrahydro-1,3-oxazin-2-one:NAD+ oxidoreductase, EC 1.1.1.1
   NAD + 4-Hydroxy-5-phenyltetrahydro-1,3-oxazin-2-one ⇌ NADH + H+ + 5-Phenyl-1,3-oxazinane-2,4-dione  (cytosol_0)
   Genes: fig|272562.61.peg.168 or fig|272562.61.peg.62 or fig|272562.61.peg.36

2. alcophosphamide:NAD+ oxidoreductase, EC 1.1.1.1
   NADH + H+ + Aldophosphamide ⇌ NAD + Alcophosphamide  (cytosol_0)
   Genes: fig|272562.61.peg.36 or fig|272562.61.peg.168 or fig|272562.61.peg.62

3. 2-phenyl-1,3-propanediol monocarbamate:NAD+ oxidoreductase, EC 1.1.1.1
   NAD + 2-Phenyl-1,3-propanediol monocarbamate ⇌ NADH + H+ + 3-Carbamoyl-2-phenylpropionaldehyde  (cytosol_0)
   Genes: fig|272562.61.peg.168 or fig|272562.61.peg.62 or fig|272562.61.peg.36

Subsystem: Drug metabolism - cytochrome P450